output_pathwaytools_ec042 (PaulineGHG/aucomana): thiazole component of thiamine diphosphate biosynthesis I
Organism: an organism or community that the file does not name
4 reactions and 4 genes.

1. 1-deoxyxylulose-5-phosphate synthase
   H+ + pyruvate + D-glyceraldehyde 3-phosphate => 1-deoxy-D-xylulose 5-phosphate + CO2  (cytosol)
   Genes: EC042_0458

2. adenylyltransferase
   a [ThiS sulfur-carrier protein] + ATP + H+ => a carboxy-adenylated-[ThiS sulfur-carrier protein] + diphosphate  (cytosol)
   Genes: EC042_4359

3. cysteine desulfurase
   an [L-cysteine desulfurase]-S-sulfanyl-L-cysteine + a [ThiI sulfur-carrier protein]-L-cysteine => an [L-cysteine desulfurase]-L-cysteine + a [ThiI sulfur-carrier protein]-S-sulfanyl-L-cysteine  (cytosol)
   Genes: (EC042_1847) or (EC042_2734)

4. cysteine desulfurase
   L-cysteine + an [L-cysteine desulfurase]-L-cysteine => L-alanine + an [L-cysteine desulfurase]-S-sulfanyl-L-cysteine  (cytosol)
   Genes: (EC042_1847) or (EC042_2734)